Propanoate metabolism in Lactobacillus ultunensis
Subsystem of 227945.7 (emmamglass/ProbioticsAndWomensHealth), a genome-scale metabolic model of Lactobacillus ultunensis. It holds 4 reactions and 9 genes.
The model file names no subsystems; reactions are grouped by the subsystem or pathway that their identifiers have in BiGG, VMH, KEGG or MetaCyc, so a group may be only a fragment of its pathway.
The model names genes by KEGG entries, such as lke:WANG_1398. These are probably homologs, not this organism's own genes.

1. ATP:propanoate phosphotransferase, EC 2.7.2.1, 2.7.2.15
   Propionate + ATP <-> Propionyl phosphate + ADP  (cytosol)
   Genes: lke:WANG_1398 or lai:LAC30SC_03720 or lay:LAB52_02265

2. PTAALT-RXN, EC 2.3.1.-, 2.3.1.222, 2.3.1.8
   Phosphate + Propionyl-CoA <-> CoA + Propionyl phosphate  (cytosol)
   Genes: lay:LAB52_03475

3. 2-Hydroxybutyrate:NAD+ oxidoreductase, EC 1.1.1.27
   2-Hydroxybutyrate + NAD <-> 2-Oxobutyrate + NADH + H+  (cytosol)
   Genes: lay:LAB52_07655 or lke:WANG_1884 or lhe:lhv_0978

4. 2-Oxobutanoate formate lyase, EC 2.3.1.-, 2.3.1.54
   CoA + 2-Oxobutyrate <-> Formate + Propionyl-CoA  (cytosol)
   Genes: egv:EGCR1_02370 or lbt:AYR52_00595

Genes: lke:WANG_1398, lai:LAC30SC_03720, lay:LAB52_02265, lay:LAB52_07655, lke:WANG_1884, lhe:lhv_0978, lay:LAB52_03475, egv:EGCR1_02370, lbt:AYR52_00595